A KEGG organism pathway
Organism: Exiguobacterium sp. Helios (Prokaryotes > Bacteria > Bacilli > Exiguobacterium)
The steps and any description are KEGG's general ones. This genome's genes are matched to them by orthology.
Only part of this genome's gene assignments is listed here. (part 2 of 4)

[Reaction sequence 11]
Step 6: Shikimate 3-phosphate <=> 5-O-(1-Carboxyvinyl)-3-phosphoshikimate. Phosphoenolpyruvate + Shikimate 3-phosphate <=> Orthophosphate + 5-O-(1-Carboxyvinyl)-3-phosphoshikimate (R03460, EC 2.5.1.19). Catalysed by 3-phosphoshikimate 1-carboxyvinyltransferase: aroA (HNY42_10755).
Step 7: 5-O-(1-Carboxyvinyl)-3-phosphoshikimate <=> Chorismate. 5-O-(1-Carboxyvinyl)-3-phosphoshikimate <=> Chorismate + Orthophosphate (R01714, EC 4.2.3.5). Catalysed by chorismate synthase: aroC (HNY42_10765).

[Reaction sequence 12]
Step 1: D-Ribulose 5-phosphate + Formaldehyde <=> D-arabino-Hex-3-ulose 6-phosphate (R05338, EC 4.1.2.43). Catalysed by 3-hexulose-6-phosphate synthase: hxlA (HNY42_13610).
Step 2: D-arabino-Hex-3-ulose 6-phosphate <=> D-Fructose 6-phosphate (R05339, EC 5.3.1.27). Catalysed by 6-phospho-3-hexuloisomerase: hxlB (HNY42_13605).
Step 3: D-Fructose 6-phosphate <=> D-Fructose 1,6-bisphosphate. Reaction R00756 (pfkA), as in step 3 of reaction sequence 6.
Step 4: D-Fructose 1,6-bisphosphate <=> D-Glyceraldehyde 3-phosphate. Reaction R01068 (fba), as in step 4 of reaction sequence 6.

[Reaction sequence 13 (genes listed for only part of it)]
Step 1: D-Fructose 6-phosphate + D-Glyceraldehyde 3-phosphate <=> D-Erythrose 4-phosphate + D-Xylulose 5-phosphate (R01067, EC 2.2.1.1). Catalysed by transketolase: tkt (HNY42_07055).
Step 2: D-Erythrose 4-phosphate + D-Fructose 6-phosphate <=> Sedoheptulose 7-phosphate + D-Glyceraldehyde 3-phosphate. Sedoheptulose 7-phosphate + D-Glyceraldehyde 3-phosphate <=> D-Erythrose 4-phosphate + D-Fructose 6-phosphate (R08575, EC 2.2.1.2). Catalysed by transaldolase: fsa (HNY42_15330).
Step 3: Sedoheptulose 7-phosphate + D-Glyceraldehyde 3-phosphate <=> D-Ribose 5-phosphate + D-Xylulose 5-phosphate (R01641, EC 2.2.1.1). Catalysed by transketolase: tkt.
Step 4: D-Xylulose 5-phosphate <=> D-Ribulose 5-phosphate. Reaction R01529.
Step 5: D-Ribulose 5-phosphate <=> D-Ribose 5-phosphate. D-Ribose 5-phosphate <=> D-Ribulose 5-phosphate (R01056, EC 5.3.1.6). Catalysed by ribose 5-phosphate isomerase A: rpiA (HNY42_07385); ribose 5-phosphate isomerase B: rpiB (HNY42_15160).

[Reaction sequence 14]
Step 1: 5-(2-Hydroxyethyl)-4-methylthiazole <=> 4-Methyl-5-(2-phosphooxyethyl)thiazole. ATP + 5-(2-Hydroxyethyl)-4-methylthiazole <=> ADP + 4-Methyl-5-(2-phosphooxyethyl)thiazole (R04448, EC 2.7.1.50). Catalysed by hydroxyethylthiazole kinase: thiM (HNY42_04220).
Step 2: New starting compound: 4-Amino-5-hydroxymethyl-2-methylpyrimidine <=> 4-Amino-2-methyl-5-(phosphooxymethyl)pyrimidine. ATP + 4-Amino-5-hydroxymethyl-2-methylpyrimidine <=> ADP + 4-Amino-2-methyl-5-(phosphooxymethyl)pyrimidine (R03471, EC 2.7.1.49). Catalysed by hydroxymethylpyrimidine/phosphomethylpyrimidine kinase: thiD (HNY42_04215).
Step 3: 4-Amino-2-methyl-5-(phosphooxymethyl)pyrimidine <=> 4-Amino-5-hydroxymethyl-2-methylpyrimidine diphosphate. ATP + 4-Amino-2-methyl-5-(phosphooxymethyl)pyrimidine <=> ADP + 4-Amino-5-hydroxymethyl-2-methylpyrimidine diphosphate (R04509, EC 2.7.4.7). Catalysed by hydroxymethylpyrimidine/phosphomethylpyrimidine kinase: thiD.
Step 4: 4-Amino-5-hydroxymethyl-2-methylpyrimidine diphosphate + 4-Methyl-5-(2-phosphooxyethyl)thiazole <=> Thiamin monophosphate. 4-Amino-5-hydroxymethyl-2-methylpyrimidine diphosphate + 4-Methyl-5-(2-phosphooxyethyl)thiazole <=> Diphosphate + Thiamin monophosphate (R03223, EC 2.5.1.3). Catalysed by thiamine-phosphate pyrophosphorylase: thiE (HNY42_04225).

[Reaction sequence 15 (genes listed for only part of it)]
Step 1: Chorismate <=> Anthranilate. Chorismate + Ammonia <=> Anthranilate + Pyruvate + H2O (R00985, EC 4.1.3.27). Catalysed by anthranilate synthase component I: trpE (HNY42_06180). Alternatively: Chorismate + L-Glutamine <=> Anthranilate + Pyruvate + L-Glutamate (R00986, EC 4.1.3.27). Catalysed by anthranilate synthase component I: trpE.
Step 2: Anthranilate <=> N-(5-Phospho-D-ribosyl)anthranilate. Reaction R01073.
Step 3: N-(5-Phospho-D-ribosyl)anthranilate <=> 1-(2-Carboxyphenylamino)-1-deoxy-D-ribulose 5-phosphate. Reaction R03509.
Step 4: 1-(2-Carboxyphenylamino)-1-deoxy-D-ribulose 5-phosphate <=> Indoleglycerol phosphate. 1-(2-Carboxyphenylamino)-1-deoxy-D-ribulose 5-phosphate <=> Indoleglycerol phosphate + CO2 + H2O (R03508, EC 4.1.1.48). Catalysed by indole-3-glycerol phosphate synthase: trpC (HNY42_06195).
Step 5: Indoleglycerol phosphate <=> L-Tryptophan. Reaction R02722.

[Reaction sequence 16 (genes listed for only part of it)]
Step 1: L-Glutamate <=> N-Acetyl-L-glutamate. Acetyl-CoA + L-Glutamate <=> CoA + N-Acetyl-L-glutamate (R00259, EC 2.3.1.1). Catalysed by glutamate N-acetyltransferase / amino-acid N-acetyltransferase: argJ (HNY42_04350).
Step 2: N-Acetyl-L-glutamate <=> N-Acetyl-L-glutamate 5-phosphate. ATP + N-Acetyl-L-glutamate <=> ADP + N-Acetyl-L-glutamate 5-phosphate (R02649, EC 2.7.2.8). Catalysed by acetylglutamate kinase: argB (HNY42_04355).
Step 3: N-Acetyl-L-glutamate 5-phosphate <=> N-Acetyl-L-glutamate 5-semialdehyde. Reaction R03443.
Step 4: N-Acetyl-L-glutamate 5-semialdehyde <=> N-Acetylornithine. Reaction R02283.
Step 5: N-Acetylornithine <=> L-Ornithine. N-Acetylornithine + L-Glutamate <=> L-Ornithine + N-Acetyl-L-glutamate (R02282, EC 2.3.1.35). Catalysed by glutamate N-acetyltransferase / amino-acid N-acetyltransferase: argJ.

[Reaction sequence 17 (genes listed for only part of it)]
Step 1: Pantothenate <=> D-4'-Phosphopantothenate. Reaction R03018.
Step 2: D-4'-Phosphopantothenate <=> (R)-4'-Phosphopantothenoyl-L-cysteine. CTP + D-4'-Phosphopantothenate + L-Cysteine <=> CMP + Diphosphate + (R)-4'-Phosphopantothenoyl-L-cysteine (R04231, EC 6.3.2.5). Catalysed by phosphopantothenoylcysteine decarboxylase / phosphopantothenate---cysteine ligase: coaBC (HNY42_11435).
Step 3: (R)-4'-Phosphopantothenoyl-L-cysteine <=> Pantetheine 4'-phosphate. (R)-4'-Phosphopantothenoyl-L-cysteine <=> Pantetheine 4'-phosphate + CO2 (R03269, EC 4.1.1.36). Catalysed by phosphopantothenoylcysteine decarboxylase / phosphopantothenate---cysteine ligase: coaBC.
Step 4: Pantetheine 4'-phosphate <=> Dephospho-CoA. ATP + Pantetheine 4'-phosphate <=> Diphosphate + Dephospho-CoA (R03035, EC 2.7.7.3). Catalysed by pantetheine-phosphate adenylyltransferase: coaD (HNY42_11670).
Step 5: Dephospho-CoA <=> CoA. Reaction R00130.

[Reaction sequence 18]
Step 1: L-Serine <=> O-Acetyl-L-serine. L-Serine + Acetyl-CoA <=> O-Acetyl-L-serine + CoA (R00586, EC 2.3.1.30). Catalysed by serine O-acetyltransferase: cysE (HNY42_01845).
Step 2: O-Acetyl-L-serine + Hydrogen sulfide <=> L-Cysteine. O-Acetyl-L-serine + Hydrogen sulfide <=> L-Cysteine + Acetate (R00897, EC 2.5.1.47). Catalysed by cysteine synthase: cysK (HNY42_01695).

[Reaction sequence 19 (genes listed for only part of it)]
Step 1: IMP <=> N6-(1,2-Dicarboxyethyl)-AMP. Reaction R01135.
Step 2: N6-(1,2-Dicarboxyethyl)-AMP <=> AMP. N6-(1,2-Dicarboxyethyl)-AMP <=> Fumarate + AMP (R01083, EC 4.3.2.2). Catalysed by adenylosuccinate lyase: purB.
Step 3: AMP => ADP. Reaction R00127 or R00333.
Step 4: ADP <=> ATP. ATP + NDP <=> ADP + Nucleoside triphosphate (R00331, EC 2.7.4.6). Catalysed by nucleoside-diphosphate kinase: ndk (HNY42_10775).

[Reaction sequence 20 (genes listed for only part of it)]
Step 1: D-Galactose <=> alpha-D-Galactose. Reaction R10619.
Step 2: alpha-D-Galactose <=> alpha-D-Galactose 1-phosphate. ATP + alpha-D-Galactose <=> ADP + alpha-D-Galactose 1-phosphate (R01092, EC 2.7.1.6). Catalysed by galactokinase: HNY42_03390.
Step 3: alpha-D-Galactose 1-phosphate + UDP-glucose <=> UDP-alpha-D-galactose + D-Glucose 1-phosphate. Reaction R00955.
Step 4: UDP-alpha-D-galactose <=> UDP-glucose. UDP-glucose <=> UDP-alpha-D-galactose (R00291, EC 5.1.3.2). Catalysed by UDP-glucose 4-epimerase: galE (HNY42_03395).

[Reaction sequence 21 (genes listed for only part of it)]
Step 1: Malonyl-[acyl-carrier protein] <=> Malonyl-[acp] methyl ester. Reaction R09543.
Step 2: Malonyl-[acp] methyl ester <=> 3-Ketoglutaryl-[acp] methyl ester. Malonyl-[acp] methyl ester + Malonyl-[acyl-carrier protein] <=> 3-Ketoglutaryl-[acp] methyl ester + CO2 + Acyl-carrier protein (R10115, EC 2.3.1.179). Catalysed by 3-oxoacyl-[acyl-carrier-protein] synthase II: fabF.
Step 3: 3-Ketoglutaryl-[acp] methyl ester <=> 3-Hydroxyglutaryl-[acp] methyl ester. 3-Ketoglutaryl-[acp] methyl ester + NADPH + H+ <=> 3-Hydroxyglutaryl-[acp] methyl ester + NADP+ (R10116, EC 1.1.1.100). Catalysed by 3-oxoacyl-[acyl-carrier protein] reductase: fabG.
Step 4: 3-Hydroxyglutaryl-[acp] methyl ester <=> Enoylglutaryl-[acp] methyl ester. 3-Hydroxyglutaryl-[acp] methyl ester <=> Enoylglutaryl-[acp] methyl ester + H2O (R10117, EC 4.2.1.59). Catalysed by 3-hydroxyacyl-[acyl-carrier-protein] dehydratase: fabZ.
Step 5: Enoylglutaryl-[acp] methyl ester <=> Glutaryl-[acp] methyl ester. Enoylglutaryl-[acp] methyl ester + NADPH + H+ <=> Glutaryl-[acp] methyl ester + NADP+ (R10118, EC 1.3.1.10). Catalysed by enoyl-[acyl-carrier protein] reductase I: fabI.
Step 6: Glutaryl-[acp] methyl ester <=> 3-Ketopimeloyl-[acp] methyl ester. Glutaryl-[acp] methyl ester + Malonyl-[acyl-carrier protein] <=> 3-Ketopimeloyl-[acp] methyl ester + CO2 + Acyl-carrier protein (R10119, EC 2.3.1.179). Catalysed by 3-oxoacyl-[acyl-carrier-protein] synthase II: fabF.
Step 7: 3-Ketopimeloyl-[acp] methyl ester <=> 3-Hydroxypimeloyl-[acp] methyl ester. 3-Ketopimeloyl-[acp] methyl ester + NADPH + H+ <=> 3-Hydroxypimeloyl-[acp] methyl ester + NADP+ (R10120, EC 1.1.1.100). Catalysed by 3-oxoacyl-[acyl-carrier protein] reductase: fabG.
Step 8: 3-Hydroxypimeloyl-[acp] methyl ester <=> Enoylpimeloyl-[acp] methyl ester. 3-Hydroxypimeloyl-[acp] methyl ester <=> Enoylpimeloyl-[acp] methyl ester + H2O (R10121, EC 4.2.1.59). Catalysed by 3-hydroxyacyl-[acyl-carrier-protein] dehydratase: fabZ.
Step 9: Enoylpimeloyl-[acp] methyl ester <=> Pimeloyl-[acyl-carrier protein] methyl ester. Enoylpimeloyl-[acp] methyl ester + NADPH + H+ <=> Pimeloyl-[acyl-carrier protein] methyl ester + NADP+ (R10122, EC 1.3.1.10). Catalysed by enoyl-[acyl-carrier protein] reductase I: fabI.
Step 10: Pimeloyl-[acyl-carrier protein] methyl ester <=> Pimeloyl-[acyl-carrier protein]. Reaction R09725.

[Reaction sequence 22 (genes listed for only part of it)]
Step 1: beta-D-Glucose 6-phosphate <=> D-Glucono-1,5-lactone 6-phosphate. Reaction R02736 or R10907.
Step 2: D-Glucono-1,5-lactone 6-phosphate <=> 6-Phospho-D-gluconate. Reaction R02035.
Step 3: 6-Phospho-D-gluconate <=> D-Ribulose 5-phosphate. 6-Phospho-D-gluconate + NADP+ <=> D-Ribulose 5-phosphate + CO2 + NADPH + H+ (R01528, EC 1.1.1.44). Catalysed by 6-phosphogluconate dehydrogenase: gnd (HNY42_01015). Alternatively: 6-Phospho-D-gluconate + NAD+ <=> D-Ribulose 5-phosphate + CO2 + NADH + H+ (R10221, EC 1.1.1.343). Catalysed by 6-phosphogluconate dehydrogenase: gnd.
Step 4: D-Ribulose 5-phosphate <=> D-Xylulose 5-phosphate. Reaction R01529.
Step 5: From the product of step 3: D-Ribulose 5-phosphate <=> D-Ribose 5-phosphate. Reaction R01056 (rpiA, rpiB), as in step 5 of reaction sequence 13.
Step 6: D-Ribose 5-phosphate + D-Xylulose 5-phosphate <=> Sedoheptulose 7-phosphate + D-Glyceraldehyde 3-phosphate. Reaction R01641 (tkt), as in step 3 of reaction sequence 13.
Step 7: Sedoheptulose 7-phosphate + D-Glyceraldehyde 3-phosphate <=> D-Erythrose 4-phosphate + D-Fructose 6-phosphate. Reaction R08575 (fsa), as in step 2 of reaction sequence 13.
Step 8: D-Erythrose 4-phosphate + D-Xylulose 5-phosphate <=> D-Fructose 6-phosphate + D-Glyceraldehyde 3-phosphate. Reaction R01067 (tkt), as in step 1 of reaction sequence 13.
Step 9: D-Fructose 6-phosphate <=> alpha-D-Glucose 6-phosphate. Reaction R13199.
Step 10: alpha-D-Glucose 6-phosphate <=> beta-D-Glucose 6-phosphate. Reaction R02739.

[Reaction sequence 23 (genes listed for only part of it)]
Step 1: Chorismate <=> Isochorismate. Reaction R01717.
Step 2: Isochorismate <=> 2-Succinyl-5-enolpyruvyl-6-hydroxy-3-cyclohexene-1-carboxylate. Isochorismate + 2-Oxoglutarate <=> 2-Succinyl-5-enolpyruvyl-6-hydroxy-3-cyclohexene-1-carboxylate + CO2 (R08165, EC 2.2.1.9). Catalysed by 2-succinyl-5-enolpyruvyl-6-hydroxy-3-cyclohexene-1-carboxylate synthase: menD (HNY42_04640).
Step 3: 2-Succinyl-5-enolpyruvyl-6-hydroxy-3-cyclohexene-1-carboxylate <=> (1R,6R)-6-Hydroxy-2-succinylcyclohexa-2,4-diene-1-carboxylate. 2-Succinyl-5-enolpyruvyl-6-hydroxy-3-cyclohexene-1-carboxylate <=> (1R,6R)-6-Hydroxy-2-succinylcyclohexa-2,4-diene-1-carboxylate + Pyruvate (R08166, EC 4.2.99.20). Catalysed by 2-succinyl-6-hydroxy-2,4-cyclohexadiene-1-carboxylate synthase: menH (HNY42_04635).
Step 4: (1R,6R)-6-Hydroxy-2-succinylcyclohexa-2,4-diene-1-carboxylate <=> 2-Succinylbenzoate. 2-Succinylbenzoate + H2O <=> (1R,6R)-6-Hydroxy-2-succinylcyclohexa-2,4-diene-1-carboxylate (R04031, EC 4.2.1.113). Catalysed by o-succinylbenzoate synthase: menC (HNY42_04620).
Step 5: 2-Succinylbenzoate <=> 2-Succinylbenzoyl-CoA. ATP + 2-Succinylbenzoate + CoA <=> AMP + Diphosphate + 2-Succinylbenzoyl-CoA (R04030, EC 6.2.1.26). Catalysed by o-succinylbenzoate---CoA ligase: menE (HNY42_04625).
Step 6: 2-Succinylbenzoyl-CoA <=> 1,4-Dihydroxy-2-naphthoyl-CoA. 2-Succinylbenzoyl-CoA <=> 1,4-Dihydroxy-2-naphthoyl-CoA + H2O (R07263, EC 4.1.3.36). Catalysed by naphthoate synthase: menB (HNY42_04630).
Step 7: 1,4-Dihydroxy-2-naphthoyl-CoA <=> 1,4-Dihydroxy-2-naphthoate. Reaction R07262.
Step 8: 1,4-Dihydroxy-2-naphthoate + all-trans-Polyprenyl diphosphate <=> Demethylmenaquinol. Reaction R10757.
Step 9: Demethylmenaquinol <=> Menaquinol. Reaction R09736.

[Reaction sequence 24 (genes listed for only part of it)]
Step 1: L-Glutamate <=> L-Glutamyl-tRNA(Glu). Reaction R05578.
Step 2: L-Glutamyl-tRNA(Glu) <=> (S)-4-Amino-5-oxopentanoate. Reaction R04109.
Step 3: (S)-4-Amino-5-oxopentanoate <=> 5-Aminolevulinate. Reaction R02272.
Step 4: 5-Aminolevulinate <=> Porphobilinogen. 2 5-Aminolevulinate <=> Porphobilinogen + 2 H2O (R00036, EC 4.2.1.24). Catalysed by porphobilinogen synthase: hemB (HNY42_12460).
Step 5: Porphobilinogen <=> Hydroxymethylbilane. 4 Porphobilinogen + H2O <=> Hydroxymethylbilane + 4 Ammonia (R00084, EC 2.5.1.61). Catalysed by hydroxymethylbilane synthase: hemC (HNY42_12470).
Step 6: Hydroxymethylbilane <=> Uroporphyrinogen III. Reaction R03165.
Step 7: Uroporphyrinogen III <=> Coproporphyrinogen III. Uroporphyrinogen III <=> Coproporphyrinogen III + 4 CO2 (R03197, EC 4.1.1.37). Catalysed by uroporphyrinogen decarboxylase: hemE (HNY42_05085).
Step 8: Coproporphyrinogen III <=> Protoporphyrinogen IX. Reaction R03220 or R06895.
Step 9: Protoporphyrinogen IX <=> Protoporphyrin. Protoporphyrinogen IX + 3 Oxygen <=> Protoporphyrin + 3 Hydrogen peroxide (R03222, EC 1.3.3.4). Catalysed by protoporphyrinogen/coproporphyrinogen III oxidase: hemG (HNY42_05095).
Step 10: Protoporphyrin <=> Heme. Protoporphyrin + Fe2+ <=> Heme + 2 H+ (R00310, EC 4.98.1.1). Catalysed by protoporphyrin/coproporphyrin ferrochelatase: hemH (HNY42_05090).

[Reaction sequence 25 (genes listed for only part of it)]
Step 1: L-Glutamyl-tRNA(Glu) <=> (S)-4-Amino-5-oxopentanoate. Reaction R04109.
Step 2: (S)-4-Amino-5-oxopentanoate <=> 5-Aminolevulinate. Reaction R02272.
Step 3: 5-Aminolevulinate <=> Porphobilinogen. Reaction R00036 (hemB), as in step 4 of reaction sequence 24.
Step 4: Porphobilinogen <=> Hydroxymethylbilane. Reaction R00084 (hemC), as in step 5 of reaction sequence 24.
Step 5: Hydroxymethylbilane <=> Uroporphyrinogen III. Reaction R03165.
Step 6: Uroporphyrinogen III <=> Coproporphyrinogen III. Reaction R03197 (hemE), as in step 7 of reaction sequence 24.
Step 7: Coproporphyrinogen III <=> Coproporphyrin III. Coproporphyrinogen III + 3 Oxygen <=> Coproporphyrin III + 3 Hydrogen peroxide (R04178, EC 1.3.3.15). Catalysed by protoporphyrinogen/coproporphyrinogen III oxidase: hemG.
Step 8: Coproporphyrin III <=> Fe-coproporphyrin III. Fe-coproporphyrin III + 2 H+ <=> Coproporphyrin III + Fe2+ (R11329, EC 4.99.1.9). Catalysed by protoporphyrin/coproporphyrin ferrochelatase: hemH.
Step 9: Fe-coproporphyrin III <=> Heme. Reaction R11522.

[Reaction sequence 26 (genes listed for only part of it)]
Step 1: L-Tryptophan <=> L-Formylkynurenine. L-Tryptophan + Oxygen <=> L-Formylkynurenine (R00678, EC 1.13.11.11). Catalysed by tryptophan 2,3-dioxygenase: kynA (HNY42_02395).
Step 2: L-Formylkynurenine <=> L-Kynurenine. L-Formylkynurenine + H2O <=> Formate + L-Kynurenine (R01959, EC 3.5.1.9). Catalysed by arylformamidase: kynB (HNY42_02390).
Step 3: L-Kynurenine <=> 3-Hydroxy-L-kynurenine. Reaction R01960.
Step 4: 3-Hydroxy-L-kynurenine <=> 3-Hydroxyanthranilate. 3-Hydroxy-L-kynurenine + H2O <=> 3-Hydroxyanthranilate + L-Alanine (R02668, EC 3.7.1.3). Catalysed by kynureninase: kynU (HNY42_02405).
Step 5: 3-Hydroxyanthranilate <=> 2-Amino-3-carboxymuconate semialdehyde. Reaction R02665.
Step 6: 2-Amino-3-carboxymuconate semialdehyde <=> Quinolinate. Quinolinate + H2O <=> 2-Amino-3-carboxymuconate semialdehyde (R04293). Non-enzymatic.
Step 7: Quinolinate <=> Nicotinate D-ribonucleotide. Nicotinate D-ribonucleotide + Diphosphate + CO2 <=> Quinolinate + 5-Phospho-alpha-D-ribose 1-diphosphate (R03348, EC 2.4.2.19). Catalysed by nicotinate-nucleotide pyrophosphorylase (carboxylating): nadC (HNY42_12285).
Step 8: Nicotinate D-ribonucleotide <=> Deamino-NAD+. Reaction R03005.
Step 9: Deamino-NAD+ <=> NAD+. ATP + Deamino-NAD+ + Ammonia <=> AMP + Diphosphate + NAD+ (R00189, EC 6.3.1.5). Catalysed by NAD+ synthase: nadE (HNY42_11910).

[Reaction sequence 27 (genes listed for only part of it)]
Step 1: Oxaloacetate + Propanoyl-CoA <=> 2-Methylcitrate. 2-Methylcitrate + CoA <=> Propanoyl-CoA + Oxaloacetate + H2O (R00931, EC 2.3.3.5). Catalysed by 2-methylcitrate synthase: citZ.
Step 2: 2-Methylcitrate <=> 2-Methyl-trans-aconitate. Reaction R11263.
Step 3: 2-Methyl-trans-aconitate <=> (Z)-But-2-ene-1,2,3-tricarboxylate. Reaction R11264.
Step 4: (Z)-But-2-ene-1,2,3-tricarboxylate <=> (2S,3R)-3-Hydroxybutane-1,2,3-tricarboxylate. (2S,3R)-3-Hydroxybutane-1,2,3-tricarboxylate <=> (Z)-But-2-ene-1,2,3-tricarboxylate + H2O (R04425, EC 4.2.1.99). Catalysed by aconitate hydratase A / 2-methylisocitrate dehydratase: acnA.
Step 5: (2S,3R)-3-Hydroxybutane-1,2,3-tricarboxylate <=> Succinate. Reaction R00409.
Step 6: Succinate <=> Fumarate. Reaction R02164 (sdhA, sdhB, HNY42_12580), as in step 5 of reaction sequence 7.
Step 7: Fumarate <=> (S)-Malate. Reaction R01082 (fumC), as in step 6 of reaction sequence 7.
Step 8: (S)-Malate <=> Oxaloacetate. Reaction R00342 (mdh), as in step 7 of reaction sequence 7.

[Reaction sequence 28 (genes listed for only part of it)]
Step 1: IMP <=> Xanthosine 5'-phosphate. IMP + NAD+ + H2O <=> Xanthosine 5'-phosphate + NADH + H+ (R01130, EC 1.1.1.205). Catalysed by IMP dehydrogenase: guaB (HNY42_01335).
Step 2: Xanthosine 5'-phosphate <=> GMP. ATP + Xanthosine 5'-phosphate + Ammonia <=> AMP + Diphosphate + GMP (R01230, EC 6.3.5.2). Catalysed by GMP synthase (glutamine-hydrolysing): guaA (HNY42_03695). Alternatively: ATP + Xanthosine 5'-phosphate + L-Glutamine + H2O <=> AMP + Diphosphate + GMP + L-Glutamate (R01231, EC 6.3.5.2). Catalysed by GMP synthase (glutamine-hydrolysing): guaA.
Step 3: GMP <=> GDP. Reaction R00332.
Step 4: GDP <=> GTP. ATP + GDP <=> ADP + GTP (R00330, EC 2.7.4.6). Catalysed by nucleoside-diphosphate kinase: ndk.

[Reaction sequence 29 (genes listed for only part of it)]
Step 1: ADP <=> dADP. Reaction R02017.
Step 2: dADP <=> dATP. ATP + dADP <=> ADP + dATP (R01137, EC 2.7.4.6). Catalysed by nucleoside-diphosphate kinase: ndk.
Step 3: New starting compound: GDP <=> dGDP. Reaction R02019.
Step 4: dGDP <=> dGTP. ATP + dGDP <=> ADP + dGTP (R01857, EC 2.7.4.6). Catalysed by nucleoside-diphosphate kinase: ndk.
Step 5: New starting compound: CDP <=> dCDP. Reaction R02024.
Step 6: dCDP <=> dCTP. ATP + dCDP <=> ADP + dCTP (R02326, EC 2.7.4.6). Catalysed by nucleoside-diphosphate kinase: ndk.
Step 7: New starting compound: UDP <=> dUDP. Reaction R02018.
Step 8: dUDP <=> dUTP. ATP + dUDP <=> ADP + dUTP (R02331, EC 2.7.4.6). Catalysed by nucleoside-diphosphate kinase: ndk.

[Reaction sequence 30]
Step 1: Glycine + Lipoylprotein <=> [Protein]-S8-aminomethyldihydrolipoyllysine + CO2 (R03425, EC 1.4.4.2). Catalysed by glycine cleavage system P protein (glycine dehydrogenase) subunit 1: gcvPA (HNY42_06020).
Step 2: [Protein]-S8-aminomethyldihydrolipoyllysine + Tetrahydrofolate <=> Dihydrolipoylprotein + 5,10-Methylenetetrahydrofolate + Ammonia (R04125, EC 2.1.2.10). Catalysed by glycine cleavage system T protein (aminomethyltransferase): gcvT (HNY42_06015).
Step 3: Dihydrolipoylprotein <=> Lipoylprotein. Dihydrolipoylprotein + NAD+ <=> Lipoylprotein + NADH + H+ (R03815, EC 1.8.1.4). Catalysed by dihydrolipoyl dehydrogenase: HNY42_03415.
Step 4: From the substrate of step 2: Glycine + Tetrahydrofolate <=> Ammonia + 5,10-Methylenetetrahydrofolate. Glycine + Tetrahydrofolate + NAD+ <=> 5,10-Methylenetetrahydrofolate + Ammonia + CO2 + NADH + H+ (R01221, EC 1.4.1.27). Catalysed by glycine cleavage system P protein (glycine dehydrogenase) subunit 1: gcvPA; dihydrolipoyl dehydrogenase: HNY42_03415; glycine cleavage system T protein (aminomethyltransferase): gcvT; glycine cleavage system H protein: gcvH (HNY42_13490).

[Reaction sequence 31 (genes listed for only part of it)]
Step 1: Ammonia <=> L-Glutamine. ATP + L-Glutamate + Ammonia <=> ADP + Orthophosphate + L-Glutamine (R00253, EC 6.3.1.2). Catalysed by glutamine synthetase: glnA (HNY42_06975).
Step 2: L-Glutamine <=> Carbamoyl phosphate. 2 ATP + L-Glutamine + HCO3- + H2O <=> 2 ADP + Orthophosphate + L-Glutamate + Carbamoyl phosphate (R00575, EC 6.3.5.5). Catalysed by carbamoyl-phosphate synthase large subunit: carB (HNY42_04370), HNY42_14655.
Step 3: Carbamoyl phosphate <=> L-Citrulline. Carbamoyl phosphate + L-Ornithine <=> Orthophosphate + L-Citrulline (R01398, EC 2.1.3.3). Catalysed by ornithine carbamoyltransferase: argF (HNY42_04375).
Step 4: L-Citrulline <=> N-(L-Arginino)succinate. Reaction R01954.
Step 5: N-(L-Arginino)succinate <=> L-Arginine. N-(L-Arginino)succinate <=> Fumarate + L-Arginine (R01086, EC 4.3.2.1). Catalysed by argininosuccinate lyase: argH (HNY42_03925).
Step 6: L-Arginine <=> CO2 + Ammonia. Reaction R13308.

[Reaction sequence 32 (genes listed for only part of it)]
Step 1: L-Arginine <=> Agmatine. Reaction R00566.
Step 2: Agmatine <=> Putrescine. Agmatine + H2O <=> Putrescine + Urea (R01157, EC 3.5.3.11). Catalysed by agmatinase: speB (HNY42_02740).
Step 3: New starting compound: S-Adenosyl-L-methionine <=> S-Adenosylmethioninamine. Reaction R00178.
Step 4: S-Adenosylmethioninamine + Putrescine <=> Spermidine. S-Adenosylmethioninamine + Putrescine <=> 5'-Methylthioadenosine + Spermidine (R01920, EC 2.5.1.16). Catalysed by spermidine synthase: speE (HNY42_02735).

[Reaction sequence 33 (genes listed for only part of it)]
Step 1: Octanoyl-[acp] <=> [Lipoyl-carrier protein E2]-N6-octanoyl-L-lysine. Reaction R12427.
Step 2: [Lipoyl-carrier protein E2]-N6-octanoyl-L-lysine <=> Enzyme N6-(dihydrolipoyl)lysine. [Lipoyl-carrier protein E2]-N6-octanoyl-L-lysine + [Fe-S] cluster scaffold protein carrying a [4Fe-4S]2+ cluster + 2 S-Adenosyl-L-methionine + 2 Reduced [2Fe-2S] ferredoxin + 8 H+ <=> Enzyme N6-(dihydrolipoyl)lysine + [Fe-S] cluster scaffold protein + 2 Hydrogen sulfide + 4 Fe2+ + 2 L-Methionine + 2 5'-Deoxyadenosine + 2 Oxidized [2Fe-2S] ferredoxin (R12423, EC 2.8.1.8). Catalysed by lipoyl synthase: lipA (HNY42_13400).
Step 3: From the substrate of step 1: Octanoyl-[acp] <=> [Glycine cleavage system H]-N6-octanoyl-L-lysine. Reaction R12428.
Step 4: [Glycine cleavage system H]-N6-octanoyl-L-lysine <=> Dihydrolipoylprotein. [Glycine cleavage system H]-N6-octanoyl-L-lysine + [Fe-S] cluster scaffold protein carrying a [4Fe-4S]2+ cluster + 2 S-Adenosyl-L-methionine + 2 Reduced [2Fe-2S] ferredoxin + 8 H+ <=> Dihydrolipoylprotein + [Fe-S] cluster scaffold protein + 2 Hydrogen sulfide + 4 Fe2+ + 2 L-Methionine + 2 5'-Deoxyadenosine + 2 Oxidized [2Fe-2S] ferredoxin (R12424, EC 2.8.1.8). Catalysed by lipoyl synthase: lipA.

[Further reactions]
* 3-Oxopalmitoyl-CoA <=> Tetradecanoyl-CoA + Acetyl-CoA. Tetradecanoyl-CoA + Acetyl-CoA <=> CoA + 3-Oxopalmitoyl-CoA (R03991, EC 2.3.1.16). Catalysed by acetyl-CoA acyltransferase: HNY42_13510.
* 3-Oxotetradecanoyl-CoA <=> Lauroyl-CoA + Acetyl-CoA. Lauroyl-CoA + Acetyl-CoA <=> CoA + 3-Oxotetradecanoyl-CoA (R03858, EC 2.3.1.16). Catalysed by acetyl-CoA acyltransferase: HNY42_13510.
* 3-Oxododecanoyl-CoA <=> Decanoyl-CoA + Acetyl-CoA. Decanoyl-CoA + Acetyl-CoA <=> CoA + 3-Oxododecanoyl-CoA (R04742, EC 2.3.1.16). Catalysed by acetyl-CoA acyltransferase: HNY42_13510.
* 3-Oxodecanoyl-CoA <=> Octanoyl-CoA + Acetyl-CoA. Octanoyl-CoA + Acetyl-CoA <=> CoA + 3-Oxodecanoyl-CoA (R03778, EC 2.3.1.16). Catalysed by acetyl-CoA acyltransferase: HNY42_13510.
* 3-Oxooctanoyl-CoA <=> Hexanoyl-CoA + Acetyl-CoA. Hexanoyl-CoA + Acetyl-CoA <=> CoA + 3-Oxooctanoyl-CoA (R04747, EC 2.3.1.16). Catalysed by acetyl-CoA acyltransferase: HNY42_13510.
* 3-Oxohexanoyl-CoA <=> Butanoyl-CoA + Acetyl-CoA. Acetyl-CoA + Butanoyl-CoA <=> CoA + 3-Oxohexanoyl-CoA (R01177, EC 2.3.1.16). Catalysed by acetyl-CoA acyltransferase: HNY42_13510.
* Acetoacetyl-CoA <=> Acetyl-CoA. 2 Acetyl-CoA <=> CoA + Acetoacetyl-CoA (R00238, EC 2.3.1.16). Catalysed by acetyl-CoA acyltransferase: HNY42_13510.
* Acetyl-CoA <=> Malonyl-CoA. ATP + Acetyl-CoA + HCO3- <=> ADP + Orthophosphate + Malonyl-CoA (R00742, EC 6.4.1.2). Catalysed by acetyl-CoA carboxylase, biotin carboxylase subunit: accC (HNY42_06080); acetyl-CoA carboxylase biotin carboxyl carrier protein: accB (HNY42_06075).
* Propenoyl-CoA <=> Propanoyl-CoA. Propanoyl-CoA + NADP+ <=> Propenoyl-CoA + NADPH + H+ (R00919, EC 1.3.1.-). Catalysed by acrylyl-CoA reductase (NADPH): HNY42_00740.

This pathway is Metabolic pathways - Exiguobacterium sp. Helios.
KEGG pathway exh01100
